Phosphate and sulfur in an organism or community that the file does not name
Subsystem of P3_C5 (Mvgnu/glyclact), a genome-scale metabolic model of an organism or community that the file does not name. It holds 6 reactions and 2 genes.
The model file names no subsystems; reactions are grouped by the subsystem or pathway that their identifiers have in BiGG, VMH, KEGG or MetaCyc, so a group may be only a fragment of its pathway.

1. FMN dependent monooxygenase  ethanesulfonate (FDMO1)
   Ethanesulfonate + Flavin mononucleotide reduced C17H21N4O9P + O2 -> Acetaldehyde + FMN C17H19N4O9P + H2O + H+ + Sulfite  (cytosol)
   MetaNetX MNXR99486

2. Sulfite reductase  NADPH2 (SULR_1), EC 1.8.1.2
   3 H2O + Hydrogen sulfide + 3 NADP+ <-> 5 H+ + 3 NADPH + Sulfite  (cytosol)
   Genes: BDJHCADA_01813 or BDJHCADA_01814
   Rhea 13801, 13802; KEGG R00858; MetaNetX MNXR104650

3. FMN dependent monooxygenase  butanesulfonate (FDMO2_1)
   Butanesulfonate + Flavin mononucleotide reduced C17H21N4O9P + O2 -> Butanal + FMN C17H19N4O9P + H2O + H+ + Sulfite  (cytosol)
   MetaNetX MNXR99488

4. FMN dependent monooxygenase  taurine (FDMO4_1)
   Flavin mononucleotide reduced C17H21N4O9P + O2 + Taurine -> Aminoacetaldehyde C2H5NO + FMN C17H19N4O9P + H2O + H+ + Sulfite  (cytosol)
   MetaNetX MNXR99492

5. FMN dependent monooxygenase  sulfoacetate (FDMO5_1)
   Flavin mononucleotide reduced C17H21N4O9P + O2 + Sulfoacetate -> FMN C17H19N4O9P + Glyoxylate + H2O + H+ + Sulfite  (cytosol)
   MetaNetX MNXR99494

6. FMN dependent monooxygenase  isethionate (FDMO6_1)
   Flavin mononucleotide reduced C17H21N4O9P + Isethionate + O2 -> FMN C17H19N4O9P + Glycolaldehyde + H2O + H+ + Sulfite  (cytosol)
   MetaNetX MNXR99496